Phenylalanine, tyrosine and tryptophan biosynthesis - Escherichia coli K-12 MDS42
KEGG pathway ecok00400
Organism: Escherichia coli K-12 MDS42 (Prokaryotes > Bacteria > Enterobacteria > Escherichia)
Projected from a reference pathway through KEGG orthologs, so not all of it need apply to this organism.
Class: Metabolism > Amino acid metabolism

## Shikimate pathway, phosphoenolpyruvate + erythrose-4P => chorismate (module M00022, complete in this genome)
1) Phosphoenolpyruvate + D-Erythrose 4-phosphate => 2-Dehydro-3-deoxy-D-arabino-heptonate 7-phosphate. Phosphoenolpyruvate + D-Erythrose 4-phosphate + H2O <=> 2-Dehydro-3-deoxy-D-arabino-heptonate 7-phosphate + Orthophosphate (R01826, EC 2.5.1.54). Catalysed by 3-deoxy-7-phosphoheptulonate synthase: aroG (ECMDS42_0604), aroH (ECMDS42_1377), aroF (ECMDS42_2145).
2) 2-Dehydro-3-deoxy-D-arabino-heptonate 7-phosphate => 3-Dehydroquinate. 2-Dehydro-3-deoxy-D-arabino-heptonate 7-phosphate <=> 3-Dehydroquinate + Orthophosphate (R03083, EC 4.2.3.4). Catalysed by 3-dehydroquinate synthase: aroB (ECMDS42_2835).
3) 3-Dehydroquinate <=> 3-Dehydroshikimate. 3-Dehydroquinate <=> 3-Dehydroshikimate + H2O (R03084, EC 4.2.1.10). Catalysed by 3-dehydroquinate dehydratase I: aroD (ECMDS42_1366).
4) 3-Dehydroshikimate <=> Shikimate. Shikimate + NADP+ <=> 3-Dehydroshikimate + NADPH + H+ (R02413, EC 1.1.1.25, 1.1.1.282). Catalysed by shikimate dehydrogenase: aroE (ECMDS42_2743); quinate/shikimate dehydrogenase: ydiB (ECMDS42_1365).
5) Shikimate => Shikimate 3-phosphate. ATP + Shikimate <=> ADP + Shikimate 3-phosphate (R02412, EC 2.7.1.71). Catalysed by shikimate kinase: aroL (ECMDS42_0288), aroK (ECMDS42_2836).
6) Shikimate 3-phosphate <=> 5-O-(1-Carboxyvinyl)-3-phosphoshikimate. Phosphoenolpyruvate + Shikimate 3-phosphate <=> Orthophosphate + 5-O-(1-Carboxyvinyl)-3-phosphoshikimate (R03460, EC 2.5.1.19). Catalysed by 3-phosphoshikimate 1-carboxyvinyltransferase: aroA (ECMDS42_0760).
7) 5-O-(1-Carboxyvinyl)-3-phosphoshikimate => Chorismate. 5-O-(1-Carboxyvinyl)-3-phosphoshikimate <=> Chorismate + Orthophosphate (R01714, EC 4.2.3.5). Catalysed by chorismate synthase: aroC (ECMDS42_1900).

## Tryptophan biosynthesis, chorismate => tryptophan (module M00023, complete in this genome)
1) Chorismate => Anthranilate. Chorismate + Ammonia <=> Anthranilate + Pyruvate + H2O (R00985, EC 4.1.3.27). Catalysed by anthranilate synthase component I: trpE (ECMDS42_1059); anthranilate synthase/phosphoribosyltransferase: trpD (ECMDS42_1058). Alternatively: Chorismate + L-Glutamine <=> Anthranilate + Pyruvate + L-Glutamate (R00986, EC 4.1.3.27). Catalysed by anthranilate synthase component I: trpE; anthranilate synthase/phosphoribosyltransferase: trpD.
2) Anthranilate <=> N-(5-Phospho-D-ribosyl)anthranilate. N-(5-Phospho-D-ribosyl)anthranilate + Diphosphate <=> Anthranilate + 5-Phospho-alpha-D-ribose 1-diphosphate (R01073, EC 2.4.2.18). Catalysed by anthranilate synthase/phosphoribosyltransferase: trpD.
3) N-(5-Phospho-D-ribosyl)anthranilate <=> 1-(2-Carboxyphenylamino)-1-deoxy-D-ribulose 5-phosphate (R03509, EC 5.3.1.24). Catalysed by indole-3-glycerol phosphate synthase / phosphoribosylanthranilate isomerase: trpC (ECMDS42_1057).
4) 1-(2-Carboxyphenylamino)-1-deoxy-D-ribulose 5-phosphate <=> Indoleglycerol phosphate. 1-(2-Carboxyphenylamino)-1-deoxy-D-ribulose 5-phosphate <=> Indoleglycerol phosphate + CO2 + H2O (R03508, EC 4.1.1.48). Catalysed by indole-3-glycerol phosphate synthase / phosphoribosylanthranilate isomerase: trpC.
5) Indoleglycerol phosphate <=> L-Tryptophan. L-Serine + Indoleglycerol phosphate <=> L-Tryptophan + D-Glyceraldehyde 3-phosphate + H2O (R02722, EC 4.2.1.20). Catalysed by tryptophan synthase alpha chain: trpA (ECMDS42_1055); tryptophan synthase beta chain: trpB (ECMDS42_1056).

## Phenylalanine biosynthesis, chorismate => phenylpyruvate => phenylalanine (module M00024, complete in this genome)
1) Chorismate <=> Prephenate (R01715, EC 5.4.99.5). Catalysed by chorismate mutase / prephenate dehydratase: pheA (ECMDS42_2143); chorismate mutase / prephenate dehydrogenase: tyrA (ECMDS42_2144).
2) Prephenate => Phenylpyruvate. Prephenate <=> Phenylpyruvate + H2O + CO2 (R01373, EC 4.2.1.51). Catalysed by chorismate mutase / prephenate dehydratase: pheA.
3) Phenylpyruvate <=> L-Phenylalanine. L-Phenylalanine + 2-Oxoglutarate <=> Phenylpyruvate + L-Glutamate (R00694, EC 2.6.1.1, 2.6.1.57, 2.6.1.9). Catalysed by aspartate aminotransferase: aspC (ECMDS42_0780); histidinol-phosphate aminotransferase: hisC (ECMDS42_1635); aromatic-amino-acid transaminase: tyrB (ECMDS42_3492).

## Tyrosine biosynthesis, chorismate => HPP => tyrosine (module M00025, complete in this genome)
1) Chorismate <=> Prephenate. Reaction R01715 (pheA, tyrA), as in step 1 of module M00024.
2) Prephenate <=> 3-(4-Hydroxyphenyl)pyruvate. Prephenate + NAD+ <=> 3-(4-Hydroxyphenyl)pyruvate + CO2 + NADH + H+ (R01728, EC 1.3.1.12). Catalysed by chorismate mutase / prephenate dehydrogenase: tyrA.
3) 3-(4-Hydroxyphenyl)pyruvate <=> L-Tyrosine. L-Tyrosine + 2-Oxoglutarate <=> 3-(4-Hydroxyphenyl)pyruvate + L-Glutamate (R00734, EC 2.6.1.1, 2.6.1.57, 2.6.1.9). Catalysed by aspartate aminotransferase: aspC; histidinol-phosphate aminotransferase: hisC; aromatic-amino-acid transaminase: tyrB.

## Further reactions
* Prephenate => L-Arogenate. Oxaloacetate + L-Arogenate <=> L-Aspartate + Prephenate (R01731, EC 2.6.1.57). Catalysed by aromatic-amino-acid transaminase: tyrB.
* L-Arogenate => L-Phenylalanine. L-Arogenate <=> L-Phenylalanine + H2O + CO2 (R00691, EC 4.2.1.51). Catalysed by chorismate mutase / prephenate dehydratase: pheA.
* Shikimate <=> 3-Dehydroshikimate. Shikimate + NAD+ <=> 3-Dehydroshikimate + NADH + H+ (R06847, EC 1.1.1.282). Catalysed by quinate/shikimate dehydrogenase: ydiB.
* Indoleglycerol phosphate <=> Indole. Indoleglycerol phosphate <=> Indole + D-Glyceraldehyde 3-phosphate (R02340, EC 4.2.1.20). Catalysed by tryptophan synthase alpha chain: trpA; tryptophan synthase beta chain: trpB.
* Indole => L-Tryptophan. L-Serine + Indole <=> L-Tryptophan + H2O (R00674, EC 4.2.1.20). Catalysed by tryptophan synthase alpha chain: trpA; tryptophan synthase beta chain: trpB.
* Quinate <=> 3-Dehydroquinate. Quinate + NAD+ <=> 3-Dehydroquinate + NADH + H+ (R01872, EC 1.1.1.282). Catalysed by quinate/shikimate dehydrogenase: ydiB.
* Quinate <=> 3-Dehydroquinate. Quinate + NADP+ <=> 3-Dehydroquinate + NADPH + H+ (R06846, EC 1.1.1.282). Catalysed by quinate/shikimate dehydrogenase: ydiB.

## Compounds on the reference map, across all species
Phosphoenolpyruvate; L-Tryptophan; L-Phenylalanine; L-Tyrosine; Anthranilate; 5-Phospho-alpha-D-ribose 1-diphosphate; Phenylpyruvate; 3,4-Dihydroxybenzoate; Chorismate; Prephenate; D-Erythrose 4-phosphate; Quinate; D-Fructose 1,6-bisphosphate; L-Aspartate 4-semialdehyde; Indole; Shikimate; 3-Hydroxybenzoate; L-Arogenate; 3-Dehydroquinate; D-Fructose 1-phosphate; 3-(4-Hydroxyphenyl)pyruvate; 5-O-(1-Carboxyvinyl)-3-phosphoshikimate; 1-(2-Carboxyphenylamino)-1-deoxy-D-ribulose 5-phosphate; 3-Dehydroshikimate; Shikimate 3-phosphate; Indoleglycerol phosphate; N-(5-Phospho-D-ribosyl)anthranilate; 2-Dehydro-3-deoxy-D-arabino-heptonate 7-phosphate; 6-Deoxy-5-ketofructose 1-phosphate; 2-Amino-3,7-dideoxy-D-threo-hept-6-ulosonic acid; L-Homophenylalanine; 2-Oxo-4-phenylbutyric acid; 2-Benzylmalic acid; 3-Benzylmalic acid; (4R,5R)-4,5-Dihydroxycyclohexa-1(6),2-diene-1-carboxylate

## Modules complete in this genome
* Shikimate pathway, phosphoenolpyruvate + erythrose-4P => chorismate (M00022)
* Tryptophan biosynthesis, chorismate => tryptophan (M00023)
* Phenylalanine biosynthesis, chorismate => phenylpyruvate => phenylalanine (M00024)
* Tyrosine biosynthesis, chorismate => HPP => tyrosine (M00025)

## Related pathways
* Glycolysis / Gluconeogenesis; Pentose phosphate pathway; Ubiquinone and other terpenoid-quinone biosynthesis; Tyrosine metabolism; Phenylalanine metabolism; Benzoate degradation; Tryptophan metabolism; Carbon fixation by Calvin cycle; Folate biosynthesis; Biosynthesis of siderophore group nonribosomal peptides
